One subsystem of filtered-Reactions.tbl (DriesClose/Validation-PaRMMoSaHN), a genome-scale metabolic model of an organism or community that the file does not name: 3 reactions and 3 genes.

1. N-[(R)-4'-Phosphopantothenoyl]-L-cysteine carboxy-lyase, EC 4.1.1.36
   H+ + (R)-4'-Phosphopantothenoyl-L-cysteine => CO2 + Phosphopantetheine  (cytosol)
   Genes: EABAIN_02790

2. ATP:pantetheine-4'-phosphate adenylyltransferase, EC 2.7.7.3
   ATP + Phosphopantetheine <=> PPi + Dephospho-CoA  (cytosol)
   Genes: EABAIN_11880

3. ATP:dephospho-CoA 3'-phosphotransferase, EC 2.7.1.24
   ATP + Dephospho-CoA => H+ + ADP + CoA  (cytosol)
   Genes: EABAIN_03320

Subsystem: coenzyme A biosynthesis I (prokaryotic)